Cardiolipin Biosynthesis CL(18:0/22:5(7Z,10Z,13Z,16Z,19Z)/14:0/18:0) (SMP0651350)

Organism: Rattus norvegicus
Category: Metabolite Pathway / Metabolic
Propagated by homology from SMP0213470

Summary
Cardiolipin (CL) is an important component of the inner mitochondrial membrane where it constitutes about 20% of the total lipid composition. It is essential for the optimal function of numerous enzymes that are involved in mitochondrial energy metabolism (Wikipedia). Cardiolipin biosynthesis occurs mainly in the mitochondria, but there also exists an alternative synthesis route for CDP-diacylglycerol that takes place in the endoplasmic reticulum. This second route may supplement this pathway. All membrane-localized enzymes are coloured dark green in the image. First, dihydroxyacetone phosphate (or glycerone phosphate) from glycolysis is used by the cytosolic enzyme glycerol-3-phosphate dehydrogenase [NAD(+)] to synthesize sn-glycerol 3-phosphate. Second, the mitochondrial outer membrane enzyme glycerol-3-phosphate acyltransferase esterifies an acyl-group to the sn-1 position of sn-glycerol 3-phosphate to form 1-acyl-sn-glycerol 3-phosphate (lysophosphatidic acid or LPA). Third, the enzyme 1-acyl-sn-glycerol-3-phosphate acyltransferase converts LPA into phosphatidic acid (PA or 1,2-diacyl-sn-glycerol 3-phosphate) by esterifying an acyl-group to the sn-2 position of the glycerol backbone. PA is then transferred to the inner mitochondrial membrane to continue cardiolipin synthesis. Fourth, magnesium-dependent phosphatidate cytidylyltransferase catalyzes the conversion of PA into CDP-diacylglycerol. Fifth, CDP-diacylglycerol--glycerol-3-phosphate 3-phosphatidyltransferase synthesizes phosphatidylglycerophosphate (PGP). Sixth, phosphatidylglycerophosphatase and protein-tyrosine phosphatase dephosphorylates PGP to form phosphatidylglycerol (PG). Last, cardiolipin synthase catalyzes the synthesis of cardiolipin by transferring a phosphatidyl group from a second CDP-diacylglycerol to PG. It requires a divalent metal cation cofactor.

References
PMID 15057822, PMID 22673903, PMID 15489334, PMID 15632090